Path2Models BMID000000141548: Sphingolipid metabolism
Organism: Mycobacterium smegmatis (strain ATCC 700084 / mc(2)155)
2 reactions and 2 genes.
The model assigns no subsystems; reactions are grouped by the KEGG pathway of their KEGG reaction, so a group may be only a fragment of its pathway. Arrows are two-way because the pipeline did not curate directions.

1. Digalactosylceramide galactohydrolase, EC 3.2.1.22
   H2O + lactosyl-N-acylsphingosine <=> D-galactosyl-N-acylsphingosine + D-galactopyranose  (intracellular)
   Genes: MSMEG_0514
   KEGG R04019, R06094

2. Sulfatide sulfohydrolase, EC 3.1.6.1, 3.1.6.8
   2 H(+) + D-galactosyl-N-acylsphingosine + sulfate <=> galactosylceramide sulfate + H2O  (intracellular)
   Genes: MSMEG_1451
   KEGG R04856, R06280

Genes: MSMEG_0514, MSMEG_1451